A KEGG organism pathway
Organism: Brevundimonas bullata (Prokaryotes > Bacteria > Alphaproteobacteria > Brevundimonas)
The steps and any description are KEGG's general ones. This genome's genes are matched to them by orthology.

[Reaction sequence 1]
(1) Pyruvate => (S)-2-Acetolactate. (S)-2-Acetolactate + CO2 <=> 2 Pyruvate (R00226, EC 2.2.1.6). Catalysed by acetolactate synthase I/II/III large subunit: U0030_10980, U0030_13245, ilvG (U0030_16760); acetolactate synthase II small subunit: U0030_16755.
(2) (S)-2-Acetolactate <=> 3-Hydroxy-3-methyl-2-oxobutanoic acid (R05071, EC 1.1.1.86). Catalysed by ketol-acid reductoisomerase: ilvC (U0030_16765).
(3) 3-Hydroxy-3-methyl-2-oxobutanoic acid => (R)-2,3-Dihydroxy-3-methylbutanoate. (R)-2,3-Dihydroxy-3-methylbutanoate + NADP+ <=> 3-Hydroxy-3-methyl-2-oxobutanoic acid + NADPH + H+ (R04440, EC 1.1.1.86). Catalysed by ketol-acid reductoisomerase: ilvC.
  Alternative to steps 2-3: (S)-2-Acetolactate => (R)-2,3-Dihydroxy-3-methylbutanoate. (R)-2,3-Dihydroxy-3-methylbutanoate + NADP+ <=> (S)-2-Acetolactate + NADPH + H+ (R04439, EC 1.1.1.86). Catalysed by ketol-acid reductoisomerase: ilvC.
(4) (R)-2,3-Dihydroxy-3-methylbutanoate => 3-Methyl-2-oxobutanoic acid. (R)-2,3-Dihydroxy-3-methylbutanoate <=> 3-Methyl-2-oxobutanoic acid + H2O (R04441, EC 4.2.1.9). Catalysed by dihydroxy-acid dehydratase: U0030_16770.
(5) 3-Methyl-2-oxobutanoic acid <=> L-Valine. L-Valine + 2-Oxoglutarate <=> 3-Methyl-2-oxobutanoic acid + L-Glutamate (R01214, EC 2.6.1.42). Catalysed by branched-chain amino acid aminotransferase: U0030_11255, U0030_16745.
(6) New starting compound: 2-Oxobutanoate => (S)-2-Aceto-2-hydroxybutanoate. Pyruvate + 2-Oxobutanoate <=> (S)-2-Aceto-2-hydroxybutanoate + CO2 (R08648, EC 2.2.1.6). Catalysed by acetolactate synthase I/II/III large subunit: U0030_10980, U0030_13245, ilvG; acetolactate synthase II small subunit: U0030_16755.
(7) (S)-2-Aceto-2-hydroxybutanoate <=> (R)-3-Hydroxy-3-methyl-2-oxopentanoate (R05069, EC 1.1.1.86). Catalysed by ketol-acid reductoisomerase: ilvC.
(8) (R)-3-Hydroxy-3-methyl-2-oxopentanoate => (R)-2,3-Dihydroxy-3-methylpentanoate. (R)-2,3-Dihydroxy-3-methylpentanoate + NADP+ <=> (R)-3-Hydroxy-3-methyl-2-oxopentanoate + NADPH + H+ (R05068, EC 1.1.1.86). Catalysed by ketol-acid reductoisomerase: ilvC.
(9) (R)-2,3-Dihydroxy-3-methylpentanoate => (S)-3-Methyl-2-oxopentanoic acid. (R)-2,3-Dihydroxy-3-methylpentanoate <=> (S)-3-Methyl-2-oxopentanoic acid + H2O (R05070, EC 4.2.1.9). Catalysed by dihydroxy-acid dehydratase: U0030_16770.
(10) (S)-3-Methyl-2-oxopentanoic acid <=> L-Isoleucine. L-Isoleucine + 2-Oxoglutarate <=> (S)-3-Methyl-2-oxopentanoic acid + L-Glutamate (R02199, EC 2.6.1.42). Catalysed by branched-chain amino acid aminotransferase: U0030_11255, U0030_16745.

[Reaction sequence 2]
(1) L-Aspartate => 4-Phospho-L-aspartate. ATP + L-Aspartate <=> ADP + 4-Phospho-L-aspartate (R00480, EC 2.7.2.4). Catalysed by aspartate kinase: U0030_13625.
(2) 4-Phospho-L-aspartate => L-Aspartate 4-semialdehyde. L-Aspartate 4-semialdehyde + Orthophosphate + NADP+ <=> 4-Phospho-L-aspartate + NADPH + H+ (R02291, EC 1.2.1.11). Catalysed by aspartate-semialdehyde dehydrogenase: U0030_16395.
(3) L-Aspartate 4-semialdehyde => (2S,4S)-4-Hydroxy-2,3,4,5-tetrahydrodipicolinate. L-Aspartate 4-semialdehyde + Pyruvate <=> (2S,4S)-4-Hydroxy-2,3,4,5-tetrahydrodipicolinate + H2O (R10147, EC 4.3.3.7). Catalysed by 4-hydroxy-tetrahydrodipicolinate synthase: dapA (U0030_06930).
(4) (2S,4S)-4-Hydroxy-2,3,4,5-tetrahydrodipicolinate => 2,3,4,5-Tetrahydrodipicolinate. 2,3,4,5-Tetrahydrodipicolinate + NAD+ + H2O <=> (2S,4S)-4-Hydroxy-2,3,4,5-tetrahydrodipicolinate + NADH + H+ (R04198, EC 1.17.1.8). Catalysed by 4-hydroxy-tetrahydrodipicolinate reductase: dapB (U0030_16375). Alternatively: 2,3,4,5-Tetrahydrodipicolinate + NADP+ + H2O <=> (2S,4S)-4-Hydroxy-2,3,4,5-tetrahydrodipicolinate + NADPH + H+ (R04199, EC 1.17.1.8). Catalysed by 4-hydroxy-tetrahydrodipicolinate reductase: dapB.
(5) 2,3,4,5-Tetrahydrodipicolinate => N-Succinyl-2-L-amino-6-oxoheptanedioate. Succinyl-CoA + 2,3,4,5-Tetrahydrodipicolinate + H2O <=> CoA + N-Succinyl-2-L-amino-6-oxoheptanedioate (R04365, EC 2.3.1.117). Catalysed by 2,3,4,5-tetrahydropyridine-2,6-dicarboxylate N-succinyltransferase: dapD (U0030_00575).
(6) N-Succinyl-2-L-amino-6-oxoheptanedioate => N-Succinyl-LL-2,6-diaminoheptanedioate. N-Succinyl-LL-2,6-diaminoheptanedioate + 2-Oxoglutarate <=> N-Succinyl-2-L-amino-6-oxoheptanedioate + L-Glutamate (R04475, EC 2.6.1.17). Catalysed by acetylornithine/N-succinyldiaminopimelate aminotransferase: U0030_14335; N-succinyldiaminopimelate aminotransferase: U0030_10115.
(7) N-Succinyl-LL-2,6-diaminoheptanedioate => LL-2,6-Diaminoheptanedioate. N-Succinyl-LL-2,6-diaminoheptanedioate + H2O <=> Succinate + LL-2,6-Diaminoheptanedioate (R02734, EC 3.5.1.18). Catalysed by succinyl-diaminopimelate desuccinylase: dapE (U0030_14375).
(8) LL-2,6-Diaminoheptanedioate <=> meso-2,6-Diaminoheptanedioate (R02735, EC 5.1.1.7). Catalysed by diaminopimelate epimerase: dapF (U0030_15425).
(9) meso-2,6-Diaminoheptanedioate => L-Lysine. meso-2,6-Diaminoheptanedioate <=> L-Lysine + CO2 (R00451, EC 4.1.1.20). Catalysed by diaminopimelate decarboxylase: lysA (U0030_13370).

[Reaction sequence 3 (genes listed for only part of it)]
(1) L-Aspartate => 4-Phospho-L-aspartate. Reaction R00480 (U0030_13625), as in step 1 of reaction sequence 2.
(2) 4-Phospho-L-aspartate => L-Aspartate 4-semialdehyde. Reaction R02291 (U0030_16395), as in step 2 of reaction sequence 2.
(3) L-Aspartate 4-semialdehyde => L-Homoserine. L-Homoserine + NAD+ <=> L-Aspartate 4-semialdehyde + NADH + H+ (R01773, EC 1.1.1.3). Catalysed by homoserine dehydrogenase: U0030_02995. Alternatively: L-Homoserine + NADP+ <=> L-Aspartate 4-semialdehyde + NADPH + H+ (R01775, EC 1.1.1.3). Catalysed by homoserine dehydrogenase: U0030_02995.
(4) L-Homoserine => O-Succinyl-L-homoserine. Succinyl-CoA + L-Homoserine <=> CoA + O-Succinyl-L-homoserine (R01777, EC 2.3.1.46). Catalysed by homoserine O-acetyltransferase/O-succinyltransferase: U0030_02990.
(5) O-Succinyl-L-homoserine => L-Cystathionine. O-Succinyl-L-homoserine + L-Cysteine <=> L-Cystathionine + Succinate (R03260, EC 2.5.1.48). Catalysed by cystathionine gamma-synthase: metB (U0030_02985).
(6) From the product of step 3: L-Homoserine => O-Phospho-L-homoserine. ATP + L-Homoserine <=> ADP + O-Phospho-L-homoserine (R01771, EC 2.7.1.39). Catalysed by homoserine kinase type II: U0030_03000.
(7) O-Phospho-L-homoserine => L-Cystathionine. Reaction R13363. No gene is listed for this step.
(8) L-Cystathionine => L-Homocysteine. L-Cystathionine + H2O <=> L-Homocysteine + Ammonia + Pyruvate (R01286, EC 4.4.1.13). Catalysed by cysteine-S-conjugate beta-lyase: metC (U0030_08250).
(9) L-Homocysteine => L-Methionine. 5-Methyltetrahydrofolate + L-Homocysteine <=> Tetrahydrofolate + L-Methionine (R00946, EC 2.1.1.13). Catalysed by 5-methyltetrahydrofolate--homocysteine methyltransferase: U0030_09880, metH (U0030_09890).

[Reaction sequence 4]
(1) 5-Phospho-alpha-D-ribose 1-diphosphate => 1-(5-Phospho-D-ribosyl)-ATP. 1-(5-Phospho-D-ribosyl)-ATP + Diphosphate <=> ATP + 5-Phospho-alpha-D-ribose 1-diphosphate (R01071, EC 2.4.2.17). Catalysed by ATP phosphoribosyltransferase: hisG (U0030_12780).
(2) 1-(5-Phospho-D-ribosyl)-ATP => Phosphoribosyl-AMP. 1-(5-Phospho-D-ribosyl)-ATP + H2O <=> Phosphoribosyl-AMP + Diphosphate (R04035, EC 3.6.1.31). Catalysed by phosphoribosyl-AMP cyclohydrolase / phosphoribosyl-ATP pyrophosphohydrolase: hisIE (U0030_12810).
(3) Phosphoribosyl-AMP => 5-(5-Phospho-D-ribosylaminoformimino)-1-(5-phosphoribosyl)-imidazole-4-carboxamide. Phosphoribosyl-AMP + H2O <=> 5-(5-Phospho-D-ribosylaminoformimino)-1-(5-phosphoribosyl)-imidazole-4-carboxamide (R04037, EC 3.5.4.19). Catalysed by phosphoribosyl-AMP cyclohydrolase / phosphoribosyl-ATP pyrophosphohydrolase: hisIE.
(4) 5-(5-Phospho-D-ribosylaminoformimino)-1-(5-phosphoribosyl)-imidazole-4-carboxamide <=> N-(5'-Phospho-D-1'-ribulosylformimino)-5-amino-1-(5''-phospho-D-ribosyl)-4-imidazolecarboxamide (R04640, EC 5.3.1.16). Catalysed by phosphoribosylformimino-5-aminoimidazole carboxamide ribotide isomerase: hisA (U0030_12800).
(5) N-(5'-Phospho-D-1'-ribulosylformimino)-5-amino-1-(5''-phospho-D-ribosyl)-4-imidazolecarboxamide => D-erythro-1-(Imidazol-4-yl)glycerol 3-phosphate. N-(5'-Phospho-D-1'-ribulosylformimino)-5-amino-1-(5''-phospho-D-ribosyl)-4-imidazolecarboxamide + L-Glutamine <=> D-erythro-1-(Imidazol-4-yl)glycerol 3-phosphate + 1-(5'-Phosphoribosyl)-5-amino-4-imidazolecarboxamide + L-Glutamate (R04558, EC 4.3.2.10). Catalysed by imidazole glycerol-phosphate synthase subunit HisF: hisF (U0030_12805); imidazole glycerol-phosphate synthase subunit HisH: hisH (U0030_12795).
(6) D-erythro-1-(Imidazol-4-yl)glycerol 3-phosphate => 3-(Imidazol-4-yl)-2-oxopropyl phosphate. D-erythro-1-(Imidazol-4-yl)glycerol 3-phosphate <=> 3-(Imidazol-4-yl)-2-oxopropyl phosphate + H2O (R03457, EC 4.2.1.19). Catalysed by imidazoleglycerol-phosphate dehydratase / histidinol-phosphatase: hisB (U0030_12790).
(7) 3-(Imidazol-4-yl)-2-oxopropyl phosphate => L-Histidinol phosphate. L-Histidinol phosphate + 2-Oxoglutarate <=> 3-(Imidazol-4-yl)-2-oxopropyl phosphate + L-Glutamate (R03243, EC 2.6.1.9). Catalysed by histidinol-phosphate aminotransferase: hisC (U0030_13405).
(8) L-Histidinol phosphate => L-Histidinol. L-Histidinol phosphate + H2O <=> L-Histidinol + Orthophosphate (R03013, EC 3.1.3.15). Catalysed by imidazoleglycerol-phosphate dehydratase / histidinol-phosphatase: hisB.
(9) L-Histidinol => L-Histidinal. L-Histidinol + NAD+ <=> L-Histidinal + NADH + H+ (R03012, EC 1.1.1.23). Catalysed by histidinol dehydrogenase: hisD (U0030_12785).
(10) L-Histidinal => L-Histidine. L-Histidinal + H2O + NAD+ <=> L-Histidine + NADH + H+ (R01163, EC 1.1.1.23). Catalysed by histidinol dehydrogenase: hisD.

[Reaction sequence 5]
(1) Phosphoenolpyruvate + D-Erythrose 4-phosphate => 2-Dehydro-3-deoxy-D-arabino-heptonate 7-phosphate. Phosphoenolpyruvate + D-Erythrose 4-phosphate + H2O <=> 2-Dehydro-3-deoxy-D-arabino-heptonate 7-phosphate + Orthophosphate (R01826, EC 2.5.1.54). Catalysed by 3-deoxy-7-phosphoheptulonate synthase: U0030_06350.
(2) 2-Dehydro-3-deoxy-D-arabino-heptonate 7-phosphate => 3-Dehydroquinate. 2-Dehydro-3-deoxy-D-arabino-heptonate 7-phosphate <=> 3-Dehydroquinate + Orthophosphate (R03083, EC 4.2.3.4). Catalysed by 3-dehydroquinate synthase: aroB (U0030_06455).
(3) 3-Dehydroquinate => 3-Dehydroshikimate. 3-Dehydroquinate <=> 3-Dehydroshikimate + H2O (R03084, EC 4.2.1.10). Catalysed by 3-dehydroquinate dehydratase II: aroQ (U0030_08530).
(4) 3-Dehydroshikimate => Shikimate. Shikimate + NADP+ <=> 3-Dehydroshikimate + NADPH + H+ (R02413, EC 1.1.1.25). Catalysed by shikimate dehydrogenase: U0030_15655.
(5) Shikimate => Shikimate 3-phosphate. ATP + Shikimate <=> ADP + Shikimate 3-phosphate (R02412, EC 2.7.1.71). Catalysed by shikimate kinase: U0030_06450.
(6) Shikimate 3-phosphate => 5-O-(1-Carboxyvinyl)-3-phosphoshikimate. Phosphoenolpyruvate + Shikimate 3-phosphate <=> Orthophosphate + 5-O-(1-Carboxyvinyl)-3-phosphoshikimate (R03460, EC 2.5.1.19). Catalysed by 3-phosphoshikimate 1-carboxyvinyltransferase: aroA (U0030_00760).
(7) 5-O-(1-Carboxyvinyl)-3-phosphoshikimate => Chorismate. 5-O-(1-Carboxyvinyl)-3-phosphoshikimate <=> Chorismate + Orthophosphate (R01714, EC 4.2.3.5). Catalysed by chorismate synthase: aroC (U0030_09955).

[Reaction sequence 6]
(1) Chorismate => Anthranilate. Chorismate + Ammonia <=> Anthranilate + Pyruvate + H2O (R00985, EC 4.1.3.27). Catalysed by anthranilate synthase component I: trpE (U0030_06815); anthranilate synthase component II: U0030_06805. Alternatively: Chorismate + L-Glutamine <=> Anthranilate + Pyruvate + L-Glutamate (R00986, EC 4.1.3.27). Catalysed by anthranilate synthase component I: trpE; anthranilate synthase component II: U0030_06805.
(2) Anthranilate => N-(5-Phospho-D-ribosyl)anthranilate. N-(5-Phospho-D-ribosyl)anthranilate + Diphosphate <=> Anthranilate + 5-Phospho-alpha-D-ribose 1-diphosphate (R01073, EC 2.4.2.18). Catalysed by anthranilate phosphoribosyltransferase: trpD (U0030_06800).
(3) N-(5-Phospho-D-ribosyl)anthranilate <=> 1-(2-Carboxyphenylamino)-1-deoxy-D-ribulose 5-phosphate (R03509, EC 5.3.1.24). Catalysed by phosphoribosylanthranilate isomerase: U0030_14630.
(4) 1-(2-Carboxyphenylamino)-1-deoxy-D-ribulose 5-phosphate => Indoleglycerol phosphate. 1-(2-Carboxyphenylamino)-1-deoxy-D-ribulose 5-phosphate <=> Indoleglycerol phosphate + CO2 + H2O (R03508, EC 4.1.1.48). Catalysed by indole-3-glycerol phosphate synthase: trpC (U0030_06795).
(5) Indoleglycerol phosphate => L-Tryptophan. L-Serine + Indoleglycerol phosphate <=> L-Tryptophan + D-Glyceraldehyde 3-phosphate + H2O (R02722, EC 4.2.1.20). Catalysed by tryptophan synthase alpha chain: trpA (U0030_14610); tryptophan synthase beta chain: trpB (U0030_14625).

[Reaction sequence 7]
(1) Glycerone phosphate <=> D-Glyceraldehyde 3-phosphate. D-Glyceraldehyde 3-phosphate <=> Glycerone phosphate (R01015, EC 5.3.1.1). Catalysed by triosephosphate isomerase (TIM): tpiA (U0030_06825).
(2) D-Glyceraldehyde 3-phosphate <=> 3-Phospho-D-glyceroyl phosphate. D-Glyceraldehyde 3-phosphate + Orthophosphate + NAD+ <=> 3-Phospho-D-glyceroyl phosphate + NADH + H+ (R01061, EC 1.2.1.12). Catalysed by glyceraldehyde 3-phosphate dehydrogenase (phosphorylating): gap (U0030_11720).
(3) 3-Phospho-D-glyceroyl phosphate <=> 3-Phospho-D-glycerate. ATP + 3-Phospho-D-glycerate <=> ADP + 3-Phospho-D-glyceroyl phosphate (R01512, EC 2.7.2.3). Catalysed by phosphoglycerate kinase: U0030_11725.
(4) 3-Phospho-D-glycerate <=> 2-Phospho-D-glycerate. 2-Phospho-D-glycerate <=> 3-Phospho-D-glycerate (R01518, EC 5.4.2.11). Catalysed by 2,3-bisphosphoglycerate-dependent phosphoglycerate mutase: gpmA (U0030_14785).
(5) 2-Phospho-D-glycerate <=> Phosphoenolpyruvate. 2-Phospho-D-glycerate <=> Phosphoenolpyruvate + H2O (R00658, EC 4.2.1.11). Catalysed by enolase 1/2/3: eno (U0030_08420).
(6) Phosphoenolpyruvate => Pyruvate. ATP + Pyruvate <=> ADP + Phosphoenolpyruvate (R00200, EC 2.7.1.40). Catalysed by pyruvate kinase: pyk (U0030_02365).

[Reaction sequence 8]
(1) L-Glutamate => N-Acetyl-L-glutamate. Acetyl-CoA + L-Glutamate <=> CoA + N-Acetyl-L-glutamate (R00259, EC 2.3.1.1). Catalysed by glutamate N-acetyltransferase / amino-acid N-acetyltransferase: argJ (U0030_13695).
(2) N-Acetyl-L-glutamate => N-Acetyl-L-glutamate 5-phosphate. ATP + N-Acetyl-L-glutamate <=> ADP + N-Acetyl-L-glutamate 5-phosphate (R02649, EC 2.7.2.8). Catalysed by acetylglutamate kinase: argB (U0030_00585).
(3) N-Acetyl-L-glutamate 5-phosphate => N-Acetyl-L-glutamate 5-semialdehyde. N-Acetyl-L-glutamate 5-semialdehyde + Orthophosphate + NADP+ <=> N-Acetyl-L-glutamate 5-phosphate + NADPH + H+ (R03443, EC 1.2.1.38). Catalysed by N-acetyl-gamma-glutamyl-phosphate reductase: argC (U0030_09270).
(4) N-Acetyl-L-glutamate 5-semialdehyde => N-Acetylornithine. N-Acetylornithine + 2-Oxoglutarate <=> N-Acetyl-L-glutamate 5-semialdehyde + L-Glutamate (R02283, EC 2.6.1.11). Catalysed by acetylornithine/N-succinyldiaminopimelate aminotransferase: U0030_14335.
(5) N-Acetylornithine => L-Ornithine. N-Acetylornithine + L-Glutamate <=> L-Ornithine + N-Acetyl-L-glutamate (R02282, EC 2.3.1.35). Catalysed by glutamate N-acetyltransferase / amino-acid N-acetyltransferase: argJ.

[Reaction sequence 9]
(1) D-Fructose 6-phosphate + D-Glyceraldehyde 3-phosphate <=> D-Erythrose 4-phosphate + D-Xylulose 5-phosphate (R01067, EC 2.2.1.1). Catalysed by transketolase: tkt (U0030_11690).
(2) D-Erythrose 4-phosphate + D-Fructose 6-phosphate <=> Sedoheptulose 7-phosphate + D-Glyceraldehyde 3-phosphate. Sedoheptulose 7-phosphate + D-Glyceraldehyde 3-phosphate <=> D-Erythrose 4-phosphate + D-Fructose 6-phosphate (R08575, EC 2.2.1.2). Catalysed by transaldolase: fsa (U0030_14185).
(3) Sedoheptulose 7-phosphate + D-Glyceraldehyde 3-phosphate <=> D-Ribose 5-phosphate + D-Xylulose 5-phosphate (R01641, EC 2.2.1.1). Catalysed by transketolase: tkt.
(4) D-Xylulose 5-phosphate <=> D-Ribulose 5-phosphate. D-Ribulose 5-phosphate <=> D-Xylulose 5-phosphate (R01529, EC 5.1.3.1). Catalysed by ribulose-phosphate 3-epimerase: rpe (U0030_16475).
(5) D-Ribulose 5-phosphate <=> D-Ribose 5-phosphate. D-Ribose 5-phosphate <=> D-Ribulose 5-phosphate (R01056, EC 5.3.1.6). Catalysed by ribose 5-phosphate isomerase A: rpiA (U0030_06135).

[Reaction sequence 10]
(1) Oxaloacetate + Acetyl-CoA => Citrate. Citrate + CoA <=> Acetyl-CoA + H2O + Oxaloacetate (R00351, EC 2.3.3.1). Catalysed by citrate synthase: gltA (U0030_06770).
(2) Citrate => Isocitrate. Citrate <=> cis-Aconitate + H2O (R01325, EC 4.2.1.3). Catalysed by aconitate hydratase A / 2-methylisocitrate dehydratase: acnA (U0030_15510). Then: Isocitrate <=> cis-Aconitate + H2O (R01900, EC 4.2.1.3). Catalysed by aconitate hydratase A / 2-methylisocitrate dehydratase: acnA. Alternatively: Citrate <=> Isocitrate (R01324, EC 4.2.1.3). Catalysed by aconitate hydratase A / 2-methylisocitrate dehydratase: acnA.
(3) Isocitrate => 2-Oxoglutarate. Isocitrate + NADP+ <=> Oxalosuccinate + NADPH + H+ (R01899, EC 1.1.1.42). Catalysed by isocitrate dehydrogenase: U0030_01530. Then: Oxalosuccinate <=> 2-Oxoglutarate + CO2 (R00268, EC 1.1.1.42). Catalysed by isocitrate dehydrogenase: U0030_01530. Alternatively: Isocitrate + NADP+ <=> 2-Oxoglutarate + CO2 + NADPH + H+ (R00267, EC 1.1.1.42). Catalysed by isocitrate dehydrogenase: U0030_01530.

[Reaction sequence 11]
(1) L-Glutamate => L-Glutamyl 5-phosphate. ATP + L-Glutamate <=> ADP + L-Glutamyl 5-phosphate (R00239, EC 2.7.2.11). Catalysed by glutamate 5-kinase: proB (U0030_16705).
(2) L-Glutamyl 5-phosphate => L-Glutamate 5-semialdehyde. L-Glutamate 5-semialdehyde + Orthophosphate + NADP+ <=> L-Glutamyl 5-phosphate + NADPH + H+ (R03313, EC 1.2.1.41). Catalysed by glutamate-5-semialdehyde dehydrogenase: U0030_16700.
(3) L-Glutamate 5-semialdehyde => (S)-1-Pyrroline-5-carboxylate. L-Glutamate 5-semialdehyde <=> (S)-1-Pyrroline-5-carboxylate + H2O (R03314). Non-enzymatic.
(4) (S)-1-Pyrroline-5-carboxylate => L-Proline. L-Proline + NADP+ <=> (S)-1-Pyrroline-5-carboxylate + NADPH + H+ (R01251, EC 1.5.1.2). Catalysed by pyrroline-5-carboxylate reductase: U0030_11275.

[Reaction sequence 12]
(1) Carbamoyl phosphate + L-Ornithine => L-Citrulline. Carbamoyl phosphate + L-Ornithine <=> Orthophosphate + L-Citrulline (R01398, EC 2.1.3.3). Catalysed by ornithine carbamoyltransferase: argF (U0030_14330).
(2) L-Citrulline + L-Aspartate => N-(L-Arginino)succinate. ATP + L-Citrulline + L-Aspartate <=> AMP + Diphosphate + N-(L-Arginino)succinate (R01954, EC 6.3.4.5). Catalysed by argininosuccinate synthase: U0030_16020.
(3) N-(L-Arginino)succinate => L-Arginine + Fumarate. N-(L-Arginino)succinate <=> Fumarate + L-Arginine (R01086, EC 4.3.2.1). Catalysed by argininosuccinate lyase: argH (U0030_13360).

[Reaction sequence 13]
(1) L-Serine + L-Homocysteine => L-Cystathionine. L-Serine + L-Homocysteine <=> L-Cystathionine + H2O (R01290, EC 4.2.1.22). Catalysed by cystathionine beta-synthase: U0030_05130.
(2) L-Cystathionine => L-Cysteine. L-Cystathionine + H2O <=> L-Cysteine + Ammonia + 2-Oxobutanoate (R01001, EC 4.4.1.1). Catalysed by cystathionine gamma-lyase: U0030_05135.

[Reaction sequence 14 (genes listed for only part of it)]
(1) Pyruvate => (R)-2-Methylmalate. Reaction R07399. No gene is listed for this step.
(2) (R)-2-Methylmalate => 2-Methylmaleate. (R)-2-Methylmalate <=> 2-Methylmaleate + H2O (R03896, EC 4.2.1.35). Catalysed by 3-isopropylmalate/(R)-2-methylmalate dehydratase large subunit: leuC (U0030_16740); 3-isopropylmalate/(R)-2-methylmalate dehydratase small subunit: leuD (U0030_16735).
(3) 2-Methylmaleate => D-erythro-3-Methylmalate. 2-Methylmaleate + H2O <=> D-erythro-3-Methylmalate (R03898, EC 4.2.1.35). Catalysed by 3-isopropylmalate/(R)-2-methylmalate dehydratase large subunit: leuC; 3-isopropylmalate/(R)-2-methylmalate dehydratase small subunit: leuD.
(4) D-erythro-3-Methylmalate => 2-Oxobutanoate. 2-Oxobutanoate + CO2 + NADH + H+ <=> D-erythro-3-Methylmalate + NAD+ (R00994, EC 1.1.1.85). Catalysed by 3-isopropylmalate dehydrogenase: leuB (U0030_16730).

[Reaction sequence 15 (genes listed for only part of it)]
(1) 3-Phospho-D-glycerate <=> 3-Phosphonooxypyruvate. 3-Phospho-D-glycerate + NAD+ <=> 3-Phosphonooxypyruvate + NADH + H+ (R01513, EC 1.1.1.95). Catalysed by D-3-phosphoglycerate dehydrogenase / 2-oxoglutarate reductase: serA (U0030_10765).
(2) 3-Phosphonooxypyruvate <=> O-Phospho-L-serine. O-Phospho-L-serine + 2-Oxoglutarate <=> 3-Phosphonooxypyruvate + L-Glutamate (R04173, EC 2.6.1.52). Catalysed by phosphoserine aminotransferase: U0030_02110.
(3) O-Phospho-L-serine => L-Serine. Reaction R00582. No gene is listed for this step.

[Reaction sequence 16 (genes listed for only part of it)]
(1) Chorismate => Prephenate. Reaction R01715. No gene is listed for this step.
(2) Prephenate => Phenylpyruvate. Prephenate <=> Phenylpyruvate + H2O + CO2 (R01373, EC 4.2.1.51). Catalysed by prephenate dehydratase: U0030_06355.
(3) Phenylpyruvate => L-Phenylalanine. L-Phenylalanine + 2-Oxoglutarate <=> Phenylpyruvate + L-Glutamate (R00694, EC 2.6.1.1, 2.6.1.57, 2.6.1.9). Catalysed by aspartate aminotransferase: U0030_09810; histidinol-phosphate aminotransferase: hisC; aromatic-amino-acid transaminase: U0030_10860.

[Further reactions]
  L-Threonine => 2-Oxobutanoate. L-Threonine <=> 2-Oxobutanoate + Ammonia (R00996, EC 4.3.1.19). Catalysed by threonine dehydratase: ilvA (U0030_01240), U0030_13135, U0030_16215.
  L-Methionine => S-Adenosyl-L-methionine. Orthophosphate + Diphosphate + S-Adenosyl-L-methionine <=> ATP + L-Methionine + H2O (R00177, EC 2.5.1.6). Catalysed by S-adenosylmethionine synthetase: metK (U0030_16025).
  S-Adenosyl-L-homocysteine => S-Ribosyl-L-homocysteine. S-Adenosyl-L-homocysteine + H2O <=> S-Ribosyl-L-homocysteine + Adenine (R00194, EC 3.2.2.9). Catalysed by adenosylhomocysteine nucleosidase: U0030_05295.
  O-Phospho-L-homoserine => L-Threonine. O-Phospho-L-homoserine + H2O <=> L-Threonine + Orthophosphate (R01466, EC 4.2.3.1). Catalysed by threonine synthase: thrC (U0030_03010).
  D-Fructose 1,6-bisphosphate <=> D-Glyceraldehyde 3-phosphate. D-Fructose 1,6-bisphosphate <=> Glycerone phosphate + D-Glyceraldehyde 3-phosphate (R01068, EC 4.1.2.13). Catalysed by fructose-bisphosphate aldolase, class II: fba (U0030_02140).
  3-(4-Hydroxyphenyl)pyruvate => L-Tyrosine. L-Tyrosine + 2-Oxoglutarate <=> 3-(4-Hydroxyphenyl)pyruvate + L-Glutamate (R00734, EC 2.6.1.1, 2.6.1.57, 2.6.1.9). Catalysed by aspartate aminotransferase: U0030_09810; histidinol-phosphate aminotransferase: hisC; aromatic-amino-acid transaminase: U0030_10860.
  Prephenate => L-Arogenate. Oxaloacetate + L-Arogenate <=> L-Aspartate + Prephenate (R01731, EC 2.6.1.57). Catalysed by aromatic-amino-acid transaminase: U0030_10860.
  L-Arogenate => L-Phenylalanine. L-Arogenate <=> L-Phenylalanine + H2O + CO2 (R00691, EC 4.2.1.51). Catalysed by prephenate dehydratase: U0030_06355.
  L-Serine => O-Acetyl-L-serine. L-Serine + Acetyl-CoA <=> O-Acetyl-L-serine + CoA (R00586, EC 2.3.1.30). Catalysed by serine O-acetyltransferase: cysE (U0030_05195).
  D-Ribose 5-phosphate => 5-Phospho-alpha-D-ribose 1-diphosphate. ATP + D-Ribose 5-phosphate <=> AMP + 5-Phospho-alpha-D-ribose 1-diphosphate (R01049, EC 2.7.6.1). Catalysed by ribose-phosphate pyrophosphokinase: U0030_10405.
  3-Methyl-2-oxobutanoic acid => alpha-Isopropylmalate. alpha-Isopropylmalate + CoA <=> Acetyl-CoA + 3-Methyl-2-oxobutanoic acid + H2O (R01213, EC 2.3.3.13). Catalysed by 2-isopropylmalate synthase: U0030_16750.
  alpha-Isopropylmalate => (2R,3S)-3-Isopropylmalate. (2R,3S)-3-Isopropylmalate <=> alpha-Isopropylmalate (R10170, EC 4.2.1.33). Catalysed by 3-isopropylmalate/(R)-2-methylmalate dehydratase large subunit: leuC; 3-isopropylmalate/(R)-2-methylmalate dehydratase small subunit: leuD.
  (2R,3S)-3-Isopropylmalate => 4-Methyl-2-oxopentanoate. (2R,3S)-3-Isopropylmalate + NAD+ <=> 4-Methyl-2-oxopentanoate + CO2 + NADH + H+ (R10052, EC 1.1.1.85). Catalysed by 3-isopropylmalate dehydrogenase: leuB.
  L-Aspartate <=> Oxaloacetate. L-Aspartate + 2-Oxoglutarate <=> Oxaloacetate + L-Glutamate (R00355, EC 2.6.1.1). Catalysed by aspartate aminotransferase: U0030_09810.
  L-Glutamate => L-Glutamine. ATP + L-Glutamate + Ammonia <=> ADP + Orthophosphate + L-Glutamine (R00253, EC 6.3.1.2). Catalysed by glutamine synthetase: glnA (U0030_06855).
  L-Glutamine => L-Glutamate. 2 L-Glutamate + NADP+ <=> L-Glutamine + 2-Oxoglutarate + NADPH + H+ (R00114, EC 1.4.1.13). Catalysed by glutamate synthase (NADPH) large chain: gltB (U0030_16690); glutamate synthase (NADPH) small chain: U0030_16695.
  L-Threonine <=> Glycine. L-Threonine <=> Glycine + Acetaldehyde (R00751, EC 4.1.2.48). Catalysed by threonine aldolase: U0030_06420.
  Glycine <=> L-Serine. 5,10-Methylenetetrahydrofolate + Glycine + H2O <=> Tetrahydrofolate + L-Serine (R00945, EC 2.1.2.1). Catalysed by glycine hydroxymethyltransferase: glyA (U0030_06165).
  L-Serine => Pyruvate. L-Serine <=> Pyruvate + Ammonia (R00220, EC 4.3.1.19). Catalysed by threonine dehydratase: ilvA, U0030_13135, U0030_16215.
  (S)-1-Pyrroline-5-carboxylate => L-Proline. L-Proline + NAD+ <=> (S)-1-Pyrroline-5-carboxylate + NADH + H+ (R01248, EC 1.5.1.2). Catalysed by pyrroline-5-carboxylate reductase: U0030_11275.
  L-Phenylalanine => L-Tyrosine. Tetrahydrobiopterin + L-Phenylalanine + Oxygen <=> Dihydrobiopterin + L-Tyrosine + H2O (R01795, EC 1.14.16.1). Catalysed by phenylalanine-4-hydroxylase: phhA (U0030_10185).
  L-Histidinol => L-Histidine. L-Histidinol + 2 NAD+ + H2O <=> L-Histidine + 2 NADH + 2 H+ (R01158, EC 1.1.1.23). Catalysed by histidinol dehydrogenase: hisD.
  L-Leucine <=> 4-Methyl-2-oxopentanoate. L-Leucine + 2-Oxoglutarate <=> 4-Methyl-2-oxopentanoate + L-Glutamate (R01090, EC 2.6.1.42). Catalysed by branched-chain amino acid aminotransferase: U0030_11255, U0030_16745.

This pathway is Biosynthesis of amino acids - Brevundimonas bullata.
KEGG pathway bbul01230
Class: Pathway map

[Modules complete in this genome]
  Valine/isoleucine biosynthesis, pyruvate => valine / 2-oxobutanoate => isoleucine (M00019)
  Cysteine biosynthesis, serine => cysteine (M00021)
  Shikimate pathway, phosphoenolpyruvate + erythrose-4P => chorismate (M00022)
  Tryptophan biosynthesis, chorismate => tryptophan (M00023)
  Histidine biosynthesis, PRPP => histidine (M00026)
  Ornithine biosynthesis, glutamate => ornithine (M00028)
  Cysteine biosynthesis, homocysteine + serine => cysteine (M00338)
  Citrate cycle, first carbon oxidation, oxaloacetate => 2-oxoglutarate (M00010)
  Glycolysis, core module involving three-carbon compounds (M00002)
  PRPP biosynthesis, ribose-5P => PRPP (M00005)
  Pentose phosphate pathway, non-oxidative phase, fructose-6P => ribose-5P (M00007)
  Proline biosynthesis, glutamate => proline (M00015)
  Lysine biosynthesis, succinyl-DAP pathway, aspartate => lysine (M00016)
  Methionine biosynthesis, aspartate => homoserine => methionine (M00017)
  Threonine biosynthesis, aspartate => homoserine => threonine (M00018)
  Isoleucine biosynthesis, threonine => 2-oxobutanoate => isoleucine (M00570)
  Leucine biosynthesis, 2-oxoisovalerate => 2-oxoisocaproate (M00432)
  Arginine biosynthesis, ornithine => arginine (M00844)
